Pool reactions in Homo sapiens
Subsystem of Generic genome-scale metabolic model of Homo sapiens (jyryu3161/troppo), a genome-scale metabolic model of Homo sapiens. It holds 11 reactions and 15 genes.

1. HMR_1185
   4(R)-hydroxy-dodec-(6Z)-enoate + CoA -> (2E)-dodecenoyl-CoA + H+ + O2  (mitochondria)

2. HMR_1227
   4(S)-hydroxy-dodec-(6Z)-enoate + CoA -> (2E)-dodecenoyl-CoA + H+ + O2  (mitochondria)

3. 1-acylglycerol-3-phosphate pool formation and breakdown
   1-acylglycerol-3P pool <-> 0.0004 1-acylglycerol-3P-10,13,16,19-doco + 0.0004 1-acylglycerol-3P-10,13,16-docosa + 0.0004 1-acylglycerol-3P-10-heptade + 0.0004 1-acylglycerol-3P-11,14,17-eico + 0.0004 1-acylglycerol-3P-11,14-eicosa + 0.0004 1-acylglycerol-3P-11-docose + 0.0004 1-acylglycerol-3P-11-eico + 0.0004 1-acylglycerol-3P-12,15,18,21-tetra + 0.0004 1-acylglycerol-3P-13,16,19-doco + 0.0004 1-acylglycerol-3P-13,16-docosa + 0.0004 1-acylglycerol-3P-13-docose + 0.0004 1-acylglycerol-3P-13-eicose + 0.0004 1-acylglycerol-3P-13-octade + 0.0004 1-acylglycerol-3P-15-tetra + 0.0278 1-acylglycerol-3P-4,7,10,13,16,19-doco + 0.0038 1-acylglycerol-3P-4,7,10,13,16-docosa + 0.0116 1-acylglycerol-3P-5,8,11,14,17-eico + 0.0004 1-acylglycerol-3P-5,8,11-eico + 0.0004 1-acylglycerol-3P-5-tetrade + 0.0004 1-acylglycerol-3P-6,9,12,15,18,21-tetra + 0.0004 1-acylglycerol-3P-6,9,12,15,18-tetraco + 0.0025 1-acylglycerol-3P-6,9,12,15-octa + 0.0004 1-acylglycerol-3P-6,9-octa + 0.0059 1-acylglycerol-3P-7,10,13,16,19-docosa + 0.0014 1-acylglycerol-3P-7,10,13,16-docosa + 0.0004 1-acylglycerol-3P-7-hexade + 0.0004 1-acylglycerol-3P-7-octade + 0.0004 1-acylglycerol-3P-7-tetrade + 0.0115 1-acylglycerol-3P-8,11,14,17-eico + 0.0004 1-acylglycerol-3P-8,11-eico + 0.0004 1-acylglycerol-3P-9,12,15,18,21-tetra + 0.0004 1-acylglycerol-3P-9,12,15,18-tetraco + 0.0004 1-acylglycerol-3P-9-eicose + 0.0004 1-acylglycerol-3P-9-heptade + 0.0004 1-acylglycerol-3P-9-octade + 0.0004 1-acylglycerol-3P-9-tetrade + 0.1083 1-acylglycerol-3P-arach + 0.025 1-acylglycerol-3P-cis-vac + 0.0215 1-acylglycerol-3P-dihomo-gamma + 0.0004 1-acylglycerol-3P-docosa + 0.0004 1-acylglycerol-3P-eico + 0.0029 1-acylglycerol-3P-gamma-lin + 0.0004 1-acylglycerol-3P-heneico + 0.0004 1-acylglycerol-3P-heptade + 0.0004 1-acylglycerol-3P-hexacosa + 0.0004 1-acylglycerol-3P-hexecose + 0.0004 1-acylglycerol-3P-laur + 0.1915 1-acylglycerol-3P-lin + 0.0084 1-acylglycerol-3P-linolen + 0.0133 1-acylglycerol-3P-myrist + 0.0004 1-acylglycerol-3P-nanode + 0.1545 1-acylglycerol-3P-ol + 0.222 1-acylglycerol-3P-palm + 0.0219 1-acylglycerol-3P-palmn + 0.0004 1-acylglycerol-3P-pentade + 0.1498 1-acylglycerol-3P-stea + 0.0004 1-acylglycerol-3P-tetraco + 0.0004 1-acylglycerol-3P-trico + 0.0004 1-acylglycerol-3P-tridec  (cytosol)

4. HMR_0561
   0.0001 1-acylglycerol-3P-10,13,16,19-doco + 0.0001 1-acylglycerol-3P-10,13,16-docosa + 0.0001 1-acylglycerol-3P-10-heptade + 0.0001 1-acylglycerol-3P-11,14,17-eico + 0.0001 1-acylglycerol-3P-11,14-eicosa + 0.0001 1-acylglycerol-3P-11-docose + 0.0001 1-acylglycerol-3P-11-eico + 0.0001 1-acylglycerol-3P-12,15,18,21-tetra + 0.0001 1-acylglycerol-3P-13,16,19-doco + 0.0001 1-acylglycerol-3P-13,16-docosa + 0.0001 1-acylglycerol-3P-13-docose + 0.0001 1-acylglycerol-3P-13-eicose + 0.0001 1-acylglycerol-3P-13-octade + 0.0001 1-acylglycerol-3P-15-tetra + 0.0081 1-acylglycerol-3P-4,7,10,13,16,19-doco + 0.0016 1-acylglycerol-3P-4,7,10,13,16-docosa + 0.0003 1-acylglycerol-3P-5,8,11,14,17-eico + 0.0001 1-acylglycerol-3P-5,8,11-eico + 0.0001 1-acylglycerol-3P-5-tetrade + 0.0001 1-acylglycerol-3P-6,9,12,15,18,21-tetra + 0.0001 1-acylglycerol-3P-6,9,12,15,18-tetraco + 0.0025 1-acylglycerol-3P-6,9,12,15-octa + 0.0001 1-acylglycerol-3P-6,9-octa + 0.0018 1-acylglycerol-3P-7,10,13,16,19-docosa + 0.0032 1-acylglycerol-3P-7,10,13,16-docosa + 0.0229 1-acylglycerol-3P-7-hexade + 0.0001 1-acylglycerol-3P-7-octade + 0.0001 1-acylglycerol-3P-7-tetrade + 0.0001 1-acylglycerol-3P-8,11,14,17-eico + 0.0001 1-acylglycerol-3P-8,11-eico + 0.0001 1-acylglycerol-3P-9,12,15,18,21-tetra + 0.0001 1-acylglycerol-3P-9,12,15,18-tetraco + 0.0001 1-acylglycerol-3P-9-eicose + 0.0001 1-acylglycerol-3P-9-heptade + 0.0001 1-acylglycerol-3P-9-octade + 0.0001 1-acylglycerol-3P-9-tetrade + 0.0521 1-acylglycerol-3P-arach + 0.0217 1-acylglycerol-3P-cis-vac + 0.0023 1-acylglycerol-3P-dihomo-gamma + 0.0001 1-acylglycerol-3P-docosa + 0.0001 1-acylglycerol-3P-eico + 0.003 1-acylglycerol-3P-gamma-lin + 0.0001 1-acylglycerol-3P-heneico + 0.0001 1-acylglycerol-3P-heptade + 0.0001 1-acylglycerol-3P-hexacosa + 0.0001 1-acylglycerol-3P-hexecose + 0.0001 1-acylglycerol-3P-laur + 0.281 1-acylglycerol-3P-lin + 0.0119 1-acylglycerol-3P-linolen + 0.0024 1-acylglycerol-3P-myrist + 0.0001 1-acylglycerol-3P-nanode + 0.4226 1-acylglycerol-3P-ol + 0.12 1-acylglycerol-3P-palm + 0.0001 1-acylglycerol-3P-palmn + 0.0001 1-acylglycerol-3P-pentade + 0.0384 1-acylglycerol-3P-stea + 0.0001 1-acylglycerol-3P-tetraco + 0.0001 1-acylglycerol-3P-trico + 0.0001 1-acylglycerol-3P-tridec -> 1-acylglycerol-3P-bile-PC pool  (cytosol)
   Evidence: PMID 3111757

5. acyl-CoA pool formation and breakdown
   acyl-CoA pool <-> 0.0004 (10Z)-heptadecenoyl-CoA + 0.0004 (11Z)-docosenoyl-CoA + 0.0004 (11Z)-eicosenoyl-CoA + 0.0004 (11Z,14Z)-eicosadienoyl-CoA + 0.0004 (11Z,14Z,17Z)-eicosatrienoyl-CoA + 0.0004 (13Z)-docosenoyl-CoA + 0.0004 (13Z)-eicosenoyl-CoA + 0.0004 (13Z)-octadecenoyl-CoA + 0.0004 (13Z,16Z)-docosadienoyl-CoA + 0.0004 (15Z)-tetracosenoyl-CoA + 0.0038 (4Z,7Z,10Z,13Z,16Z)-docosapentaenoyl-CoA + 0.0278 (4Z,7Z,10Z,13Z,16Z,19Z)-docosahexaenoyl-CoA + 0.0004 (5Z,8Z,11Z)-eicosatrienoyl-CoA + 0.0116 (5Z,8Z,11Z,14Z,17Z)-eicosapentaenoyl-CoA + 0.0004 (6Z,9Z)-octadecadienoyl-CoA + 0.0025 (6Z,9Z,12Z,15Z)-octadecatetraenoyl-CoA + 0.0004 (6Z,9Z,12Z,15Z,18Z)-tetracosapentaenoyl-CoA + 0.0004 (6Z,9Z,12Z,15Z,18Z,21Z)-tetracosahexaenoyl-CoA + 0.0004 (7Z)-octadecenoyl-CoA + 0.0004 (7Z)-tetradecenoyl-CoA + 0.0014 (7Z,10Z,13Z,16Z)-docosatetraenoyl-CoA + 0.0059 (7Z,10Z,13Z,16Z,19Z)-docosapentaenoyl-CoA + 0.0004 (8Z,11Z)-eicosadienoyl-CoA + 0.0115 (8Z,11Z,14Z,17Z)-eicosatetraenoyl-CoA + 0.0004 (9E)-octadecenoyl-CoA + 0.0004 (9E)-tetradecenoyl-CoA + 0.0004 (9Z,12Z,15Z,18Z)-tetracosatetraenoyl-CoA + 0.0004 (9Z,12Z,15Z,18Z,21Z)-tetracosapentaenoyl-CoA + 0.0004 10,13,16,19-docosatetraenoyl-CoA + 0.0004 10,13,16-docosatrienoyl-CoA + 0.0004 12,15,18,21-tetracosatetraenoyl-CoA + 0.0004 13,16,19-docosatrienoyl-CoA + 0.0004 5-tetradecenoyl-CoA + 0.0004 7-hexadecenoyl-CoA + 0.0004 9-eicosenoyl-CoA + 0.0004 9-heptadecenoyl-CoA + 0.1083 arachidonyl-CoA + 0.025 cis-vaccenoyl-CoA + 0.0215 dihomo-gamma-linolenoyl-CoA + 0.0004 docosanoyl-CoA + 0.0004 eicosanoyl-CoA + 0.0029 gamma-linolenoyl-CoA + 0.0004 heneicosanoyl-CoA + 0.0004 heptadecanoyl-CoA + 0.0004 hexacosanoyl-CoA + 0.0004 hexacosenoyl-CoA + 0.0004 lauroyl-CoA + 0.0084 linolenoyl-CoA + 0.1915 linoleoyl-CoA + 0.0133 myristoyl-CoA + 0.0004 nonadecanoyl-CoA + 0.1545 oleoyl-CoA + 0.0219 palmitoleoyl-CoA + 0.222 palmitoyl-CoA + 0.0004 pentadecanoyl-CoA + 0.1498 stearoyl-CoA + 0.0004 tetracosanoyl-CoA + 0.0004 tricosanoyl-CoA + 0.0004 tridecanoyl-CoA  (cytosol)

6. HMR_0553
   0.0001 (10Z)-heptadecenoyl-CoA + 0.0001 (11Z)-docosenoyl-CoA + 0.0001 (11Z)-eicosenoyl-CoA + 0.0001 (11Z,14Z)-eicosadienoyl-CoA + 0.0001 (11Z,14Z,17Z)-eicosatrienoyl-CoA + 0.0001 (13Z)-docosenoyl-CoA + 0.0001 (13Z)-eicosenoyl-CoA + 0.0001 (13Z)-octadecenoyl-CoA + 0.0001 (13Z,16Z)-docosadienoyl-CoA + 0.0001 (15Z)-tetracosenoyl-CoA + 0.0016 (4Z,7Z,10Z,13Z,16Z)-docosapentaenoyl-CoA + 0.0081 (4Z,7Z,10Z,13Z,16Z,19Z)-docosahexaenoyl-CoA + 0.0001 (5Z,8Z,11Z)-eicosatrienoyl-CoA + 0.0003 (5Z,8Z,11Z,14Z,17Z)-eicosapentaenoyl-CoA + 0.0001 (6Z,9Z)-octadecadienoyl-CoA + 0.0025 (6Z,9Z,12Z,15Z)-octadecatetraenoyl-CoA + 0.0001 (6Z,9Z,12Z,15Z,18Z)-tetracosapentaenoyl-CoA + 0.0001 (6Z,9Z,12Z,15Z,18Z,21Z)-tetracosahexaenoyl-CoA + 0.0001 (7Z)-octadecenoyl-CoA + 0.0001 (7Z)-tetradecenoyl-CoA + 0.0032 (7Z,10Z,13Z,16Z)-docosatetraenoyl-CoA + 0.0018 (7Z,10Z,13Z,16Z,19Z)-docosapentaenoyl-CoA + 0.0001 (8Z,11Z)-eicosadienoyl-CoA + 0.0001 (8Z,11Z,14Z,17Z)-eicosatetraenoyl-CoA + 0.0001 (9E)-octadecenoyl-CoA + 0.0001 (9E)-tetradecenoyl-CoA + 0.0001 (9Z,12Z,15Z,18Z)-tetracosatetraenoyl-CoA + 0.0001 (9Z,12Z,15Z,18Z,21Z)-tetracosapentaenoyl-CoA + 0.0001 10,13,16,19-docosatetraenoyl-CoA + 0.0001 10,13,16-docosatrienoyl-CoA + 0.0001 12,15,18,21-tetracosatetraenoyl-CoA + 0.0001 13,16,19-docosatrienoyl-CoA + 0.0001 5-tetradecenoyl-CoA + 0.0229 7-hexadecenoyl-CoA + 0.0001 9-eicosenoyl-CoA + 0.0001 9-heptadecenoyl-CoA + 0.0521 arachidonyl-CoA + 0.0217 cis-vaccenoyl-CoA + 0.0023 dihomo-gamma-linolenoyl-CoA + 0.0001 docosanoyl-CoA + 0.0001 eicosanoyl-CoA + 0.003 gamma-linolenoyl-CoA + 0.0001 heneicosanoyl-CoA + 0.0001 heptadecanoyl-CoA + 0.0001 hexacosanoyl-CoA + 0.0001 hexacosenoyl-CoA + 0.0001 lauroyl-CoA + 0.0119 linolenoyl-CoA + 0.281 linoleoyl-CoA + 0.0024 myristoyl-CoA + 0.0001 nonadecanoyl-CoA + 0.4226 oleoyl-CoA + 0.0001 palmitoleoyl-CoA + 0.12 palmitoyl-CoA + 0.0001 pentadecanoyl-CoA + 0.0384 stearoyl-CoA + 0.0001 tetracosanoyl-CoA + 0.0001 tricosanoyl-CoA + 0.0001 tridecanoyl-CoA -> acyl-CoA-bile-PC pool  (cytosol)
   Evidence: PMID 3111757

7. cholesterol-ester pool formation and breakdown
   cholesterol-ester pool <-> 0.0004 cholesterol-ester-10,13,16,19-docosa + 0.0004 cholesterol-ester-10,13,16-docosa + 0.0004 cholesterol-ester-10-hepta + 0.0004 cholesterol-ester-11,14,17-eico + 0.0004 cholesterol-ester-11,14-eicosa + 0.0004 cholesterol-ester-11-docose + 0.0004 cholesterol-ester-11-eico + 0.0004 cholesterol-ester-12,15,18,21-tetracosa + 0.0004 cholesterol-ester-13,16,19-doco + 0.0004 cholesterol-ester-13,16-docosa + 0.0004 cholesterol-ester-13-docose + 0.0004 cholesterol-ester-13-eicose + 0.0004 cholesterol-ester-13-octade + 0.0004 cholesterol-ester-15-tetra + 0.0278 cholesterol-ester-4,7,10,13,16,19-doco + 0.0038 cholesterol-ester-4,7,10,13,16-docosa + 0.0116 cholesterol-ester-5,8,11,14,17-eico + 0.0004 cholesterol-ester-5,8,11-eico + 0.0004 cholesterol-ester-5-tetra + 0.0004 cholesterol-ester-6,9,12,15,18,21-tetra + 0.0004 cholesterol-ester-6,9,12,15,18-tetraco + 0.0025 cholesterol-ester-6,9,12,15-octa + 0.0004 cholesterol-ester-6,9-octa + 0.0059 cholesterol-ester-7,10,13,16,19-docosa + 0.0014 cholesterol-ester-7,10,13,16-docosa + 0.0004 cholesterol-ester-7-hexa + 0.0004 cholesterol-ester-7-octade + 0.0004 cholesterol-ester-7-tetrade + 0.0115 cholesterol-ester-8,11,14,17-eico + 0.0004 cholesterol-ester-8,11-eico + 0.0004 cholesterol-ester-9,12,15,18,21-tetra + 0.0004 cholesterol-ester-9,12,15,18-tetraco + 0.0004 cholesterol-ester-9-eicose + 0.0004 cholesterol-ester-9-heptade + 0.0004 cholesterol-ester-9-octa + 0.0004 cholesterol-ester-9-tetrade + 0.1083 cholesterol-ester-arach + 0.025 cholesterol-ester-cis-vac + 0.0215 cholesterol-ester-dihomo-gamma + 0.0004 cholesterol-ester-docosa + 0.0004 cholesterol-ester-eico + 0.0029 cholesterol-ester-gamma-lin + 0.0004 cholesterol-ester-heneico + 0.0004 cholesterol-ester-hepta + 0.0004 cholesterol-ester-hexacosa + 0.0004 cholesterol-ester-hexecose + 0.0004 cholesterol-ester-laur + 0.1915 cholesterol-ester-lin + 0.0084 cholesterol-ester-linolen + 0.0133 cholesterol-ester-myrist + 0.0004 cholesterol-ester-nanode + 0.1545 cholesterol-ester-ol + 0.222 cholesterol-ester-palm + 0.0219 cholesterol-ester-palmn + 0.0004 cholesterol-ester-penta + 0.1498 cholesterol-ester-stea + 0.0004 cholesterol-ester-tetraco + 0.0004 cholesterol-ester-trico + 0.0004 cholesterol-ester-tridec  (lysosome)

8. cholesterol-ester pool formation and breakdown
   cholesterol-ester pool <-> 0.0004 cholesterol-ester-10,13,16,19-docosa + 0.0004 cholesterol-ester-10,13,16-docosa + 0.0004 cholesterol-ester-10-hepta + 0.0004 cholesterol-ester-11,14,17-eico + 0.0004 cholesterol-ester-11,14-eicosa + 0.0004 cholesterol-ester-11-docose + 0.0004 cholesterol-ester-11-eico + 0.0004 cholesterol-ester-12,15,18,21-tetracosa + 0.0004 cholesterol-ester-13,16,19-doco + 0.0004 cholesterol-ester-13,16-docosa + 0.0004 cholesterol-ester-13-docose + 0.0004 cholesterol-ester-13-eicose + 0.0004 cholesterol-ester-13-octade + 0.0004 cholesterol-ester-15-tetra + 0.0278 cholesterol-ester-4,7,10,13,16,19-doco + 0.0038 cholesterol-ester-4,7,10,13,16-docosa + 0.0116 cholesterol-ester-5,8,11,14,17-eico + 0.0004 cholesterol-ester-5,8,11-eico + 0.0004 cholesterol-ester-5-tetra + 0.0004 cholesterol-ester-6,9,12,15,18,21-tetra + 0.0004 cholesterol-ester-6,9,12,15,18-tetraco + 0.0025 cholesterol-ester-6,9,12,15-octa + 0.0004 cholesterol-ester-6,9-octa + 0.0059 cholesterol-ester-7,10,13,16,19-docosa + 0.0014 cholesterol-ester-7,10,13,16-docosa + 0.0004 cholesterol-ester-7-hexa + 0.0004 cholesterol-ester-7-octade + 0.0004 cholesterol-ester-7-tetrade + 0.0115 cholesterol-ester-8,11,14,17-eico + 0.0004 cholesterol-ester-8,11-eico + 0.0004 cholesterol-ester-9,12,15,18,21-tetra + 0.0004 cholesterol-ester-9,12,15,18-tetraco + 0.0004 cholesterol-ester-9-eicose + 0.0004 cholesterol-ester-9-heptade + 0.0004 cholesterol-ester-9-octa + 0.0004 cholesterol-ester-9-tetrade + 0.1083 cholesterol-ester-arach + 0.025 cholesterol-ester-cis-vac + 0.0215 cholesterol-ester-dihomo-gamma + 0.0004 cholesterol-ester-docosa + 0.0004 cholesterol-ester-eico + 0.0029 cholesterol-ester-gamma-lin + 0.0004 cholesterol-ester-heneico + 0.0004 cholesterol-ester-hepta + 0.0004 cholesterol-ester-hexacosa + 0.0004 cholesterol-ester-hexecose + 0.0004 cholesterol-ester-laur + 0.1915 cholesterol-ester-lin + 0.0084 cholesterol-ester-linolen + 0.0133 cholesterol-ester-myrist + 0.0004 cholesterol-ester-nanode + 0.1545 cholesterol-ester-ol + 0.222 cholesterol-ester-palm + 0.0219 cholesterol-ester-palmn + 0.0004 cholesterol-ester-penta + 0.1498 cholesterol-ester-stea + 0.0004 cholesterol-ester-tetraco + 0.0004 cholesterol-ester-trico + 0.0004 cholesterol-ester-tridec  (endoplasmic reticulum)

9. HMR_0031
   0.19 1,2-diacylglycerol-LD-TAG pool + 0.0014 1-acyl-PE pool + 0.0024 1-radyl-2-acyl-sn-glycero-3-phosphocholine + 0.0006 2-lysolecithin pool + 0.005 cholesterol + 0.34 cholesterol-ester pool + 0.0008 O-1-alk-1-enyl-2-acyl-sn-glycero-3-phosphoethanolamine + 0.0092 PC-LD pool + 0.0034 PE-LD pool + 0.0016 PI pool + 0.0002 PS-LD pool + 0.0004 SM pool + 0.44 TAG-LD pool + 0.005 fatty acid pool -> lipid droplet  (cytosol)
   Genes: PLIN3 or FITM1 or PLIN2 or PLIN1 or PLIN4 or BSCL2 or CIDEA or FITM2

10. HMR_0032
   lipid droplet -> 0.19 1,2-diacylglycerol-LD-TAG pool + 0.0014 1-acyl-PE pool + 0.0024 1-radyl-2-acyl-sn-glycero-3-phosphocholine + 0.0006 2-lysolecithin pool + 0.005 cholesterol + 0.34 cholesterol-ester pool + 0.0008 O-1-alk-1-enyl-2-acyl-sn-glycero-3-phosphoethanolamine + 0.0092 PC-LD pool + 0.0034 PE-LD pool + 0.0016 PI pool + 0.0002 PS-LD pool + 0.0004 SM pool + 0.44 TAG-LD pool + 0.005 fatty acid pool  (cytosol)
   Genes: PRKACA or PRKACB or PRKACG or FABP4 or PPP1CA or PPP1CC or PPP1CB

11. Fatty acid pool formation and breakdown
   fatty acid pool <-> 0.0004 (10Z)-heptadecenoic acid + 0.0004 (11Z,14Z)-eicosadienoic acid + 0.0004 (11Z,14Z,17Z)-eicosatrienoic acid + 0.0004 (13Z)-eicosenoic acid + 0.0004 (13Z)-octadecenoic acid + 0.0004 (13Z,16Z)-docosadienoic acid + 0.0038 (4Z,7Z,10Z,13Z,16Z)-DPA + 0.0004 (6Z,9Z)-octadecadienoic acid + 0.0004 (6Z,9Z,12Z,15Z,18Z)-TPA + 0.0004 (6Z,9Z,12Z,15Z,18Z,21Z)-THA + 0.0004 (7Z)-octadecenoic acid + 0.0004 (7Z)-tetradecenoic acid + 0.0004 (9E)-tetradecenoic acid + 0.0004 (9Z,12Z,15Z,18Z)-TTA + 0.0004 (9Z,12Z,15Z,18Z,21Z)-TPA + 0.0004 10,13,16,19-docosatetraenoic acid + 0.0004 10,13,16-docosatriynoic acid + 0.0004 12,15,18,21-tetracosatetraenoic acid + 0.0004 13,16,19-docosatrienoic acid + 0.0004 7-palmitoleic acid + 0.0004 8,11-eicosadienoic acid + 0.0004 9-eicosenoic acid + 0.0004 9-heptadecylenic acid + 0.0014 adrenic acid + 0.1083 arachidonate + 0.0004 behenic acid + 0.0004 cerotic acid + 0.0004 cis-cetoleic acid + 0.0004 cis-erucic acid + 0.0004 cis-gondoic acid + 0.025 cis-vaccenic acid + 0.0278 DHA + 0.0215 dihomo-gamma-linolenate + 0.0059 DPA + 0.0004 eicosanoate + 0.0004 elaidate + 0.0116 EPA + 0.0029 gamma-linolenate + 0.0004 henicosanoic acid + 0.0004 lauric acid + 0.0004 lignocerate + 0.1915 linoleate + 0.0084 linolenate + 0.0004 margaric acid + 0.0004 mead acid + 0.0133 myristic acid + 0.0004 nervonic acid + 0.0004 nonadecylic acid + 0.1545 oleate + 0.0115 omega-3-arachidonic acid + 0.222 palmitate + 0.0219 palmitolate + 0.0004 pentadecylic acid + 0.0004 physeteric acid + 0.1498 stearate + 0.0025 stearidonic acid + 0.0004 tricosanoic acid + 0.0004 tridecylic acid + 0.0004 ximenic acid  (cytosol)